Metabolic pathways - Candidatus Uabimicrobium amorphum (part 7 of 7)
KEGG pathway uam01100
Organism: Candidatus Uabimicrobium amorphum (Prokaryotes > Bacteria > Planctomycetota > Uabimicrobium)
Derived from the reference map by orthology, which does not show that the pathway is active here.

Further reactions:
- 1-Aminocyclopropane-1-carboxylate <=> 2-Oxobutanoate. 1-Aminocyclopropane-1-carboxylate + H2O <=> 2-Oxobutanoate + Ammonia (R00997, EC 3.5.99.7). Catalysed by 1-aminocyclopropane-1-carboxylate deaminase: UABAM_05706.
- CDP-diacylglycerol <=> Phosphatidylglycerophosphate. CDP-diacylglycerol + sn-Glycerol 3-phosphate <=> CMP + Phosphatidylglycerophosphate (R01801, EC 2.7.8.5). Catalysed by CDP-diacylglycerol---glycerol-3-phosphate 3-phosphatidyltransferase: UABAM_03292, UABAM_06196.
- Phosphatidylglycerophosphate <=> Phosphatidylglycerol. Phosphatidylglycerophosphate + H2O <=> Phosphatidylglycerol + Orthophosphate (R02029, EC 3.1.3.27). Catalysed by phosphatidylglycerophosphatase A: UABAM_04804.
- Cardiolipin <=> Phosphatidylglycerol. 2 Phosphatidylglycerol <=> Cardiolipin + Glycerol (R07390, EC 2.7.8.-). Catalysed by cardiolipin synthase A/B: UABAM_05605.
- D-Glucose 6-phosphate <=> D-Glucose. ATP + D-Glucose <=> ADP + D-Glucose 6-phosphate (R00299, EC 2.7.1.2). Catalysed by glucokinase: UABAM_00208.
- D-Glucose 6-phosphate <=> D-Fructose 6-phosphate (R00771, EC 5.3.1.9). Catalysed by transaldolase / glucose-6-phosphate isomerase: UABAM_01565.
- D-Ornithine <=> 5-Amino-2-oxopentanoic acid. D-Ornithine + H2O + Oxygen <=> 5-Amino-2-oxopentanoic acid + Ammonia + Hydrogen peroxide (R02457, EC 1.4.3.3). Catalysed by D-amino-acid oxidase: UABAM_00936.
- Glutathione <=> Cys-Gly. Glutathione + H2O <=> Cys-Gly + L-Glutamate (R00494, EC 3.4.19.13). Catalysed by gamma-glutamyltranspeptidase / glutathione hydrolase: UABAM_01265, UABAM_06713.
- Cys-Gly <=> Glycine + L-Cysteine. Cys-Gly + H2O <=> L-Cysteine + Glycine (R00899, EC 3.4.11.1, 3.4.11.2, 3.4.13.-). Catalysed by leucyl aminopeptidase: UABAM_01462, UABAM_02250; aminopeptidase N: UABAM_00547, UABAM_02697; dipeptidase D: UABAM_00880, UABAM_01672.
- Glutathione <=> (5-L-Glutamyl)-L-amino acid. Glutathione + L-Amino acid <=> Cys-Gly + (5-L-Glutamyl)-L-amino acid (R01262, EC 2.3.2.2). Catalysed by gamma-glutamyltranspeptidase / glutathione hydrolase: UABAM_01265, UABAM_06713.
- Glutathione <=> R-S-Glutathione. RX + Glutathione <=> Halide + R-S-Glutathione (R03522, EC 2.5.1.18). Catalysed by glutathione S-transferase: UABAM_00159, UABAM_00503, UABAM_01719, UABAM_02957, UABAM_05207, UABAM_05774.
- R-S-Glutathione <=> R-S-Cysteinylglycine. R-S-Glutathione + H2O <=> R-S-Cysteinylglycine + L-Glutamate (R03916, EC 2.3.2.2). Catalysed by gamma-glutamyltranspeptidase / glutathione hydrolase: UABAM_01265, UABAM_06713.
- R-S-Cysteinylglycine <=> S-Substituted L-cysteine. R-S-Cysteinylglycine + H2O <=> S-Substituted L-cysteine + Glycine (R04951, EC 3.4.11.1, 3.4.11.2, 3.4.13.-). Catalysed by leucyl aminopeptidase: UABAM_01462, UABAM_02250; aminopeptidase N: UABAM_00547, UABAM_02697; dipeptidase D: UABAM_00880, UABAM_01672.
- Glutathione disulfide <=> Glutathione. 2 Glutathione + NADP+ <=> Glutathione disulfide + NADPH + H+ (R00115, EC 1.8.1.7). Catalysed by glutathione reductase (NADPH): UABAM_06261.
- Glutathione <=> 5-Oxoproline + Cys-Gly. Glutathione <=> Cys-Gly + 5-Oxoproline (R11861, EC 4.3.2.7). Catalysed by glutathione-specific gamma-glutamylcyclotransferase: UABAM_05351.
- Glutathione disulfide <=> Glutathione. Hydrogen peroxide + 2 Glutathione <=> Glutathione disulfide + 2 H2O (R00274, EC 1.11.1.9). Catalysed by glutathione peroxidase: UABAM_00227.
- Glutathione disulfide <=> Glutathione. 2 Glutathione + ROOH <=> Glutathione disulfide + H2O + ROH (R12578, EC 1.11.1.27). Catalysed by glutaredoxin/glutathione-dependent peroxiredoxin: UABAM_02708.
- Nitroalkane <=> Nitrite. Ethylnitronate + Oxygen + Reduced FMN <=> Acetaldehyde + Nitrite + FMN + H2O (R00025, EC 1.13.12.16). Catalysed by nitronate monooxygenase: UABAM_01506.
- Peptide <=> L-Proline. Peptide + H2O <=> L-Proline + Peptide (R00135, EC 3.4.11.5). Catalysed by proline iminopeptidase: UABAM_05071.
- L-Asparagine <=> L-Aspartate. L-Asparagine + H2O <=> L-Aspartate + Ammonia (R00485, EC 3.5.1.1). Catalysed by L-asparaginase: UABAM_02439; L-asparaginase / beta-aspartyl-peptidase: UABAM_03054.
- L-Asparagine <=> L-Aspartate. ATP + L-Aspartate + L-Glutamine + H2O <=> AMP + Diphosphate + L-Asparagine + L-Glutamate (R00578, EC 6.3.5.4). Catalysed by asparagine synthase (glutamine-hydrolysing): UABAM_00665, UABAM_03445, UABAM_05514, UABAM_06472.
- ITP <=> IMP. ITP + H2O <=> IMP + Diphosphate (R00720, EC 3.6.1.66). Catalysed by XTP/dITP diphosphohydrolase: UABAM_00281.
- ITP <=> IDP. ATP + IDP <=> ADP + ITP (R00722, EC 2.7.4.6). Catalysed by nucleoside-diphosphate kinase: UABAM_04500.
- Ethanol <=> Acetaldehyde. Ethanol + NADP+ <=> Acetaldehyde + NADPH + H+ (R00746, EC 1.1.1.2). Catalysed by alcohol dehydrogenase (NADP+): UABAM_05334.
- Ethanol <=> Acetaldehyde. Ethanol + NAD+ <=> Acetaldehyde + NADH + H+ (R00754, EC 1.1.1.1). Catalysed by alcohol dehydrogenase: UABAM_00249, UABAM_00482, UABAM_04362; S-(hydroxymethyl)glutathione dehydrogenase / alcohol dehydrogenase: UABAM_05427.
- Dolichyl phosphate D-mannose <=> GDP-mannose + Dolichyl phosphate. GDP-mannose + Dolichyl phosphate <=> GDP + Dolichyl phosphate D-mannose (R01009, EC 2.4.1.83). Catalysed by dolichol-phosphate mannosyltransferase: UABAM_00638, UABAM_06577.
- ADP-ribose <=> D-Ribose 5-phosphate. ADP-ribose + H2O <=> AMP + D-Ribose 5-phosphate (R01054, EC 3.6.1.13, 3.6.1.-). Catalysed by ADP-ribose diphosphatase: UABAM_02691, UABAM_03290.
- Butanal <=> Butanoyl-CoA. Butanal + CoA + NAD+ <=> Butanoyl-CoA + NADH + H+ (R01172, EC 1.2.1.10). Catalysed by acetaldehyde dehydrogenase (acetylating): UABAM_00108, UABAM_04096.
- Cob(I)alamin <=> Cobamide coenzyme. ATP + Cob(I)alamin <=> Triphosphate + Cobamide coenzyme (R01492, EC 2.5.1.17). Catalysed by cob(I)alamin adenosyltransferase: UABAM_01311.
- Deoxycytidine <=> dCMP. dCMP + H2O <=> Deoxycytidine + Orthophosphate (R01664, EC 3.1.3.5). Catalysed by 5'/3'-nucleotidase: UABAM_06244; 5'-nucleotidase / UDP-sugar diphosphatase: UABAM_00289, UABAM_02506.
- Pyridoxal <=> Pyridoxamine. Pyridoxamine + H2O + Oxygen <=> Pyridoxal + Ammonia + Hydrogen peroxide (R01710, EC 1.4.3.5). Catalysed by pyridoxamine 5'-phosphate oxidase: UABAM_05721.
- Pyridoxal <=> Pyridoxine. Pyridoxine + Oxygen <=> Pyridoxal + Hydrogen peroxide (R01711, EC 1.4.3.5). Catalysed by pyridoxamine 5'-phosphate oxidase: UABAM_05721.
- (R)-S-Lactoylglutathione <=> (R)-Lactate. (R)-S-Lactoylglutathione + H2O <=> Glutathione + (R)-Lactate (R01736, EC 3.1.2.6). Catalysed by hydroxyacylglutathione hydrolase: UABAM_00326, UABAM_04504.
- Imidazole-4-acetaldehyde <=> Imidazole-4-acetate. Imidazole-4-acetaldehyde + NAD+ + H2O <=> Imidazole-4-acetate + NADH + H+ (R04065, EC 1.2.1.3). Catalysed by aldehyde dehydrogenase (NAD+): UABAM_02060, UABAM_04347.
- N-Methylhistamine <=> Methylimidazole acetaldehyde. N-Methylhistamine + H2O + Oxygen <=> Methylimidazole acetaldehyde + Ammonia + Hydrogen peroxide (R04674, EC 1.4.3.4). Catalysed by monoamine oxidase: UABAM_01107, UABAM_04759.
- Arachidonate <=> Phosphatidylcholine. Phosphatidylcholine + H2O <=> 1-Acyl-sn-glycero-3-phosphocholine + Arachidonate (R01317, EC 3.1.1.4). Catalysed by phospholipase A1/A2: UABAM_06658.
- Nicotinamide-beta-riboside <=> Nicotinamide. Nicotinamide-beta-riboside + Orthophosphate <=> Nicotinamide + alpha-D-Ribose 1-phosphate (R02294, EC 2.4.2.1). Catalysed by purine-nucleoside phosphorylase: UABAM_05883.
- Nicotinamide-beta-riboside <=> Nicotinamide D-ribonucleotide. Nicotinamide D-ribonucleotide + H2O <=> Nicotinamide-beta-riboside + Orthophosphate (R02323, EC 3.1.3.5). Catalysed by 5'/3'-nucleotidase: UABAM_06244; 5'-nucleotidase / UDP-sugar diphosphatase: UABAM_00289, UABAM_02506.
- Nicotinamide D-ribonucleotide <=> NAD+. ATP + Nicotinamide D-ribonucleotide <=> Diphosphate + NAD+ (R00137, EC 2.7.7.18). Catalysed by nicotinate-nucleotide adenylyltransferase: UABAM_04047, UABAM_04949.
- Deoxycytidine <=> Deoxyuridine. Deoxycytidine + H2O <=> Deoxyuridine + Ammonia (R02485, EC 3.5.4.5). Catalysed by cytidine deaminase: UABAM_00971, UABAM_01470.
- Deoxyuridine <=> dUMP. ATP + Deoxyuridine <=> ADP + dUMP (R02099, EC 2.7.1.21). Catalysed by thymidine kinase: UABAM_06249.
- Deoxyuridine <=> dUMP. dUMP + H2O <=> Deoxyuridine + Orthophosphate (R02102, EC 3.1.3.5). Catalysed by 5'/3'-nucleotidase: UABAM_06244; 5'-nucleotidase / UDP-sugar diphosphatase: UABAM_00289, UABAM_02506.
- Deoxyuridine <=> Uracil. Deoxyuridine + Orthophosphate <=> Uracil + 2-Deoxy-D-ribose 1-phosphate (R02484, EC 2.4.2.3, 2.4.2.1). Catalysed by uridine phosphorylase: UABAM_03817; purine-nucleoside phosphorylase: UABAM_05883.
- (R)-S-Lactoylglutathione <=> Methylglyoxal. (R)-S-Lactoylglutathione <=> Glutathione + Methylglyoxal (R02530, EC 4.4.1.5). Catalysed by lactoylglutathione lyase: UABAM_05797.
- beta-D-Fructose 6-phosphate <=> alpha-D-Glucose 6-phosphate. alpha-D-Glucose 6-phosphate <=> beta-D-Fructose 6-phosphate (R02740, EC 5.3.1.9). Catalysed by transaldolase / glucose-6-phosphate isomerase: UABAM_01565.
- 2-Deoxy-D-ribose 1-phosphate <=> 2-Deoxy-D-ribose 5-phosphate (R02749, EC 5.4.2.7). Catalysed by phosphopentomutase: UABAM_05960.
- 2-Deoxy-D-ribose 5-phosphate <=> D-Glyceraldehyde 3-phosphate. 2-Deoxy-D-ribose 5-phosphate <=> D-Glyceraldehyde 3-phosphate + Acetaldehyde (R01066, EC 4.1.2.4). Catalysed by deoxyribose-phosphate aldolase: UABAM_03816.
- 3-Oxoacyl-[acyl-carrier protein] <=> (3R)-3-Hydroxyacyl-[acyl-carrier protein]. (3R)-3-Hydroxyacyl-[acyl-carrier protein] + NADP+ <=> 3-Oxoacyl-[acyl-carrier protein] + NADPH + H+ (R02767, EC 1.1.1.100). Catalysed by 3-oxoacyl-[acyl-carrier protein] reductase: UABAM_01112, UABAM_02038, UABAM_04773, UABAM_05105.
- UDPMurNAc(oyl-L-Ala-D-gamma-Glu-L-Lys-D-Ala-D-Ala) <=> MurAc(oyl-L-Ala-D-gamma-Glu-L-Lys-D-Ala-D-Ala)-diphospho-undecaprenol. UDPMurNAc(oyl-L-Ala-D-gamma-Glu-L-Lys-D-Ala-D-Ala) + di-trans,poly-cis-Undecaprenyl phosphate <=> UMP + MurAc(oyl-L-Ala-D-gamma-Glu-L-Lys-D-Ala-D-Ala)-diphospho-undecaprenol (R05629, EC 2.7.8.13). Catalysed by phospho-N-acetylmuramoyl-pentapeptide-transferase: UABAM_01808.
- MurAc(oyl-L-Ala-D-gamma-Glu-L-Lys-D-Ala-D-Ala)-diphospho-undecaprenol <=> Undecaprenyl-diphospho-N-acetylmuramoyl-(N-acetylglucosamine)-L-alanyl-gamma-D-glutamyl-L-lysyl-D-alanyl-D-alanine. MurAc(oyl-L-Ala-D-gamma-Glu-L-Lys-D-Ala-D-Ala)-diphospho-undecaprenol + UDP-N-acetyl-alpha-D-glucosamine <=> Undecaprenyl-diphospho-N-acetylmuramoyl-(N-acetylglucosamine)-L-alanyl-gamma-D-glutamyl-L-lysyl-D-alanyl-D-alanine + UDP (R05662, EC 2.4.1.227). Catalysed by UDP-N-acetylglucosamine--N-acetylmuramyl-(pentapeptide) pyrophosphoryl-undecaprenol N-acetylglucosamine transferase: UABAM_01807.
- XTP <=> Xanthosine 5'-phosphate. XTP + H2O <=> Xanthosine 5'-phosphate + Diphosphate (R02720, EC 3.6.1.66). Catalysed by XTP/dITP diphosphohydrolase: UABAM_00281.
- 5-Hydroxyindoleacetaldehyde <=> Serotonin. Serotonin + H2O + Oxygen <=> 5-Hydroxyindoleacetaldehyde + Ammonia + Hydrogen peroxide (R02908, EC 1.4.3.4). Catalysed by monoamine oxidase: UABAM_01107, UABAM_04759.
- Pantetheine <=> Pantetheine 4'-phosphate. ATP + Pantetheine <=> ADP + Pantetheine 4'-phosphate (R02971, EC 2.7.1.33). Catalysed by type III pantothenate kinase: UABAM_01049, UABAM_06446.
- N-Formyl-L-aspartate <=> L-Aspartate. N-Formyl-L-aspartate + H2O <=> Formate + L-Aspartate (R00526, EC 3.5.1.15). Catalysed by aspartoacylase: UABAM_01938.
- UDP-N-acetylmuramoyl-L-alanine <=> UDP-N-acetylmuramate. ATP + UDP-N-acetylmuramate + L-Alanine <=> ADP + Orthophosphate + UDP-N-acetylmuramoyl-L-alanine (R03193, EC 6.3.2.8). Catalysed by UDP-N-acetylmuramate--alanine ligase: UABAM_01806.
- 4-Trimethylammoniobutanal <=> 4-Trimethylammoniobutanoate. 4-Trimethylammoniobutanal + NAD+ + H2O <=> 4-Trimethylammoniobutanoate + NADH + H+ (R03283, EC 1.2.1.3). Catalysed by aldehyde dehydrogenase (NAD+): UABAM_02060, UABAM_04347.
- 3-Carboxy-cis,cis-muconate <=> 3,4-Dihydroxybenzoate. 3,4-Dihydroxybenzoate + Oxygen <=> 3-Carboxy-cis,cis-muconate (R01631, EC 1.13.11.3). Catalysed by protocatechuate 3,4-dioxygenase, beta subunit: UABAM_05338.
- 3'-AMP <=> Adenosine. 3'-AMP + H2O <=> Adenosine + Orthophosphate (R01562, EC 3.1.3.6). Catalysed by 5'/3'-nucleotidase: UABAM_06244.
- 3'-UMP <=> Uridine. 3'-UMP + H2O <=> Uridine + Orthophosphate (R01877, EC 3.1.3.6). Catalysed by 5'/3'-nucleotidase: UABAM_06244.
- Carbamate <=> Carbamoyl phosphate. ATP + Carbamate <=> ADP + Carbamoyl phosphate (R01395, EC 2.7.2.2, 6.3.5.5). Catalysed by carbamate kinase: UABAM_02724; carbamoyl-phosphate synthase large subunit: UABAM_03563.
- D-Allose 6-phosphate <=> D-Allulose 6-phosphate (R09030, EC 5.3.1.6). Catalysed by ribose 5-phosphate isomerase B: UABAM_03813.
- L-Selenocysteine <=> L-Alanine + Hydrogen selenide. L-Selenocysteine + Reduced acceptor <=> Hydrogen selenide + L-Alanine + Acceptor (R03599, EC 4.4.1.16). Catalysed by cysteine desulfurase / selenocysteine lyase: UABAM_02248.
- Hydrogen selenide <=> Selenophosphoric acid. ATP + Hydrogen selenide + H2O <=> AMP + Selenophosphoric acid + Orthophosphate (R03595, EC 2.7.9.3). Catalysed by selenide, water dikinase: UABAM_06076.
- Selenophosphoric acid <=> L-Selenocysteinyl-tRNA(Sec). L-Seryl-tRNA(Sec) + Selenophosphoric acid <=> L-Selenocysteinyl-tRNA(Sec) + Orthophosphate (R08219, EC 2.9.1.1). Catalysed by L-seryl-tRNA(Ser) seleniumtransferase: UABAM_02378.
- Linoleate <=> Phosphatidylcholine. Phosphatidylcholine + H2O <=> 1-Acyl-sn-glycero-3-phosphocholine + Linoleate (R07064, EC 3.1.1.4). Catalysed by phospholipase A1/A2: UABAM_06658.
- Glutaminyl-tRNA <=> L-Glutamine. ATP + L-Glutamine + tRNA(Gln) <=> AMP + Diphosphate + Glutaminyl-tRNA (R03652, EC 6.1.1.18). Catalysed by glutaminyl-tRNA synthetase: UABAM_02627.
- Aminoacetone <=> Methylglyoxal. Aminoacetone + H2O + Oxygen <=> Methylglyoxal + Ammonia + Hydrogen peroxide (R02529, EC 1.4.3.4). Catalysed by monoamine oxidase: UABAM_01107, UABAM_04759.
- Phylloquinone <=> Phylloquinol. Phylloquinone + NADH + H+ <=> Phylloquinol + NAD+ (R03816, EC 1.6.5.2). Catalysed by NAD(P)H dehydrogenase (quinone): UABAM_06350.
- Glutaminyl-tRNA <=> L-Glutamyl-tRNA(Gln). Glutaminyl-tRNA + L-Glutamate + Orthophosphate + ADP <=> L-Glutamyl-tRNA(Gln) + L-Glutamine + ATP + H2O (R03905, EC 6.3.5.7). Catalysed by aspartyl-tRNA(Asn)/glutamyl-tRNA(Gln) amidotransferase subunit A: UABAM_00247; aspartyl-tRNA(Asn)/glutamyl-tRNA(Gln) amidotransferase subunit B: UABAM_00246.
- 3'-CMP <=> Cytidine. 3'-CMP + H2O <=> Cytidine + Orthophosphate (R02370, EC 3.1.3.6). Catalysed by 5'/3'-nucleotidase: UABAM_06244.
- 3-Hydroxyisovaleryl-CoA <=> 3-Methylcrotonyl-CoA. 3-Hydroxyisovaleryl-CoA <=> 3-Methylcrotonyl-CoA + H2O (R04137, EC 4.2.1.17). Catalysed by 3-hydroxyacyl-CoA dehydrogenase / enoyl-CoA hydratase / 3-hydroxybutyryl-CoA epimerase: UABAM_00045.
- (2S,3S)-3-Hydroxy-2-methylbutanoyl-CoA <=> 2-Methylacetoacetyl-CoA. (2S,3S)-3-Hydroxy-2-methylbutanoyl-CoA + NAD+ <=> 2-Methylacetoacetyl-CoA + NADH + H+ (R04203, EC 1.1.1.35). Catalysed by 3-hydroxyacyl-CoA dehydrogenase / enoyl-CoA hydratase / 3-hydroxybutyryl-CoA epimerase: UABAM_00045.
- (2S,3S)-3-Hydroxy-2-methylbutanoyl-CoA <=> 2-Methylbut-2-enoyl-CoA. (2S,3S)-3-Hydroxy-2-methylbutanoyl-CoA <=> 2-Methylbut-2-enoyl-CoA + H2O (R04204, EC 4.2.1.17). Catalysed by 3-hydroxyacyl-CoA dehydrogenase / enoyl-CoA hydratase / 3-hydroxybutyryl-CoA epimerase: UABAM_00045.
- 2-Methylbut-2-enoyl-CoA <=> (S)-2-Methylbutanoyl-CoA. (S)-2-Methylbutanoyl-CoA + Acceptor <=> 2-Methylbut-2-enoyl-CoA + Reduced acceptor (R03172, EC 1.3.8.1). Catalysed by butyryl-CoA dehydrogenase: UABAM_00228.
- 5-Hydroxyindoleacetaldehyde <=> 5-Hydroxyindoleacetate. 5-Hydroxyindoleacetaldehyde + NAD+ + H2O <=> 5-Hydroxyindoleacetate + H+ + NADH (R04903, EC 1.2.1.3). Catalysed by aldehyde dehydrogenase (NAD+): UABAM_02060, UABAM_04347.
- 5-Hydroxykynurenamine <=> 4,6-Dihydroxyquinoline. 5-Hydroxykynurenamine + H2O + Oxygen <=> 4,6-Dihydroxyquinoline + Ammonia + Hydrogen peroxide + H2O (R04908, EC 1.4.3.4). Catalysed by monoamine oxidase: UABAM_01107, UABAM_04759.
- 5-Hydroxykynurenamine <=> 5-Hydroxykynurenine. 5-Hydroxykynurenamine + CO2 <=> 5-Hydroxykynurenine (R04909, EC 4.1.1.28). Catalysed by aromatic-L-amino-acid/L-tryptophan decarboxylase: UABAM_02889, UABAM_05662.
- Se-Methyl-L-selenocysteine <=> Methaneselenol. Se-Methyl-L-selenocysteine + H2O <=> Pyruvate + Ammonia + Methaneselenol (R09366, EC 4.4.1.1). Catalysed by cystathionine gamma-lyase: UABAM_02047.
- L-Selenocystathionine <=> Selenohomocysteine. L-Selenocystathionine + H2O <=> Selenohomocysteine + Ammonia + Pyruvate (R04941, EC 4.4.1.13). Catalysed by cysteine-S-conjugate beta-lyase: UABAM_01103, UABAM_06066.
- Selenohomocysteine <=> L-Selenomethionine. Selenohomocysteine + 5-Methyltetrahydropteroyltri-L-glutamate <=> L-Selenomethionine + Tetrahydropteroyltri-L-glutamate (R09365, EC 2.1.1.13). Catalysed by 5-methyltetrahydrofolate--homocysteine methyltransferase: UABAM_04020.
- L-Selenomethionine <=> Methaneselenol. L-Selenomethionine + H2O <=> Methaneselenol + Ammonia + 2-Oxobutanoate (R04770, EC 4.4.1.1). Catalysed by cystathionine gamma-lyase: UABAM_02047.
- L-Selenomethionine <=> Selenomethionyl-tRNA(Met). ATP + L-Selenomethionine + tRNA(Met) <=> AMP + Diphosphate + Selenomethionyl-tRNA(Met) (R04773, EC 6.1.1.10). Catalysed by methionyl-tRNA synthetase: UABAM_02566, UABAM_05666.
- Guanosine 3'-phosphate <=> Guanosine. Guanosine 3'-phosphate + H2O <=> Guanosine + Orthophosphate (R02148, EC 3.1.3.6). Catalysed by 5'/3'-nucleotidase: UABAM_06244.
- trans-3-Chloroacrylic acid <=> trans-3-Chloroallyl aldehyde. trans-3-Chloroallyl aldehyde + H2O <=> trans-3-Chloroacrylic acid + 2 H+ (R05237, EC 1.2.1.3). Catalysed by aldehyde dehydrogenase (NAD+): UABAM_02060, UABAM_04347.
- trans-3-Chloroallyl aldehyde <=> trans-3-Chloro-2-propene-1-ol. trans-3-Chloro-2-propene-1-ol + NAD+ <=> trans-3-Chloroallyl aldehyde + NADH + H+ (R05233, EC 1.1.1.1). Catalysed by alcohol dehydrogenase: UABAM_00249, UABAM_00482, UABAM_04362; S-(hydroxymethyl)glutathione dehydrogenase / alcohol dehydrogenase: UABAM_05427.
- cis-3-Chloroacrylic acid <=> cis-3-Chloroallyl aldehyde. cis-3-Chloroallyl aldehyde + H2O <=> cis-3-Chloroacrylic acid + 2 H+ (R05238, EC 1.2.1.3). Catalysed by aldehyde dehydrogenase (NAD+): UABAM_02060, UABAM_04347.
- cis-3-Chloroallyl aldehyde <=> cis-3-Chloro-2-propene-1-ol. cis-3-Chloro-2-propene-1-ol + NAD+ <=> cis-3-Chloroallyl aldehyde + NADH + H+ (R05234, EC 1.1.1.1). Catalysed by alcohol dehydrogenase: UABAM_00249, UABAM_00482, UABAM_04362; S-(hydroxymethyl)glutathione dehydrogenase / alcohol dehydrogenase: UABAM_05427.
- Chloroacetic acid <=> Chloroacetaldehyde. Chloroacetaldehyde + NAD+ + H2O <=> Chloroacetic acid + NADH + H+ (R05286, EC 1.2.1.3). Catalysed by aldehyde dehydrogenase (NAD+): UABAM_02060, UABAM_04347.
- cis-2-Chloro-4-carboxymethylenebut-2-en-1,4-olide <=> 2-Chloromaleylacetate. cis-2-Chloro-4-carboxymethylenebut-2-en-1,4-olide + H2O <=> 2-Chloromaleylacetate (R05511, EC 3.1.1.45). Catalysed by carboxymethylenebutenolidase: UABAM_02733.
- L-Allothreonine <=> Glycine. L-Allothreonine <=> Glycine + Acetaldehyde (R06171, EC 4.1.2.48). Catalysed by threonine aldolase: UABAM_00573.
- 1-(1-Alkenyl)-sn-glycero-3-phosphoethanolamine <=> O-1-Alk-1-enyl-2-acyl-sn-glycero-3-phosphoethanolamine. O-1-Alk-1-enyl-2-acyl-sn-glycero-3-phosphoethanolamine + H2O <=> 1-(1-Alkenyl)-sn-glycero-3-phosphoethanolamine + Carboxylate (R07379, EC 3.1.1.4). Catalysed by phospholipase A1/A2: UABAM_06658.
- (R)-Lipoate <=> Lipoyl-AMP. ATP + (R)-Lipoate <=> Diphosphate + Lipoyl-AMP (R07770, EC 6.3.1.20). Catalysed by lipoate---protein ligase: UABAM_02514, UABAM_05822.
- 4-Fluoromuconolactone <=> 2-Maleylacetate. 4-Fluoromuconolactone + H2O <=> 2-Maleylacetate + Hydrofluoric acid (R08121, EC 3.1.1.45). Catalysed by carboxymethylenebutenolidase: UABAM_02733.
- Chlorophyll b <=> Chlorophyllide b. Chlorophyllide b + Phytyl diphosphate <=> Chlorophyll b + Diphosphate (R09067, EC 2.5.1.62). Catalysed by chlorophyll/bacteriochlorophyll a synthase: UABAM_01018.
- (S)-2-Aminobutanoate <=> 2-Oxobutanoate. (S)-2-Aminobutanoate + 2-Oxoglutarate <=> 2-Oxobutanoate + L-Glutamate (R10991, EC 2.6.1.42). Catalysed by branched-chain amino acid aminotransferase: UABAM_03805.
- gamma-L-Glutamyl-L-2-aminobutyrate <=> Ophthalmate. ATP + gamma-L-Glutamyl-L-2-aminobutyrate + Glycine <=> ADP + Orthophosphate + Ophthalmate (R10994, EC 6.3.2.3). Catalysed by glutathione synthase: UABAM_01458.
- (R)-Lipoate <=> Enzyme N6-(lipoyl)lysine. ATP + (R)-Lipoate + [Lipoyl-carrier protein]-L-lysine <=> Protein N6-(lipoyl)lysine + AMP + Diphosphate (R11143, EC 6.3.1.20). Catalysed by lipoate---protein ligase: UABAM_02514, UABAM_05822.
- UDP-N-acetylmuramoyl-L-alanine <=> UDP-N-acetyl-alpha-D-muramoyl-L-alanyl-L-glutamate. ATP + UDP-N-acetylmuramoyl-L-alanine + L-Glutamate <=> ADP + Orthophosphate + UDP-N-acetyl-alpha-D-muramoyl-L-alanyl-L-glutamate (R12272, EC 6.3.2.53). Catalysed by UDP-N-acetylmuramoyl-L-alanine---L-glutamate ligase: UABAM_00997.
- UDP-N-acetyl-alpha-D-muramoyl-L-alanyl-L-glutamate <=> UDP-N-acetylmuramoyl-L-alanyl-D-glutamate. ATP + UDP-N-acetyl-alpha-D-muramoyl-L-alanyl-L-glutamate + H2O <=> AMP + Diphosphate + UDP-N-acetylmuramoyl-L-alanyl-D-glutamate (R12271, EC 5.1.1.23). Catalysed by UDP-N-acetyl-alpha-D-muramoyl-L-alanyl-L-glutamate epimerase: UABAM_01025.
- (R)-Lipoate <=> Lipoylprotein. ATP + (R)-Lipoate + Glycine cleavage system H <=> Lipoylprotein + AMP + Diphosphate (R12433, EC 6.3.1.20). Catalysed by lipoate---protein ligase: UABAM_02514, UABAM_05822.
- Dihydrolipoate <=> Dihydrolipoyl-AMP. ATP + Dihydrolipoate <=> Dihydrolipoyl-AMP + Diphosphate (R12434). Catalysed by lipoate---protein ligase: UABAM_02514, UABAM_05822.
- D-Cysteate <=> Pyruvate. D-Cysteate + H2O <=> Pyruvate + HSO3- + Ammonia (R13759). Catalysed by L-cysteate sulfo-lyase: UABAM_04233.
- Acyl-[acyl-carrier protein] + Malonyl-[acyl-carrier protein] <=> 3-Oxoacyl-[acyl-carrier protein] + CO2 + Acyl-carrier protein (R02768, EC 2.3.1.179, 2.3.1.41). Catalysed by 3-oxoacyl-[acyl-carrier-protein] synthase I: UABAM_02655, UABAM_03525; 3-oxoacyl-[acyl-carrier-protein] synthase II: UABAM_05103, UABAM_06373.

Other genes on the map:
- UABAM_03553: cytochrome c oxidase subunit III [K00406]
- UABAM_06275: fatty acid desaturase [K00507; EC 1.14.19.1]
- UABAM_00608: ATP synthase subunit a 2 [K02108]
- UABAM_04213: ATP synthase subunit a [K02108]
- UABAM_00610: ATP synthase subunit b [K02109]
- UABAM_04215: ATP synthase subunit b 1 [K02109]
- UABAM_00609: ATP synthase subunit c [K02110]
- UABAM_04214: ATP synthase subunit c [K02110]
- UABAM_00612: ATP synthase subunit alpha 2 [K02111; EC 7.1.2.2, 7.2.2.1]
- UABAM_04216: ATP synthase subunit alpha 1 [K02111; EC 7.1.2.2, 7.2.2.1]
- UABAM_00614: ATP synthase subunit beta [K02112; EC 7.1.2.2, 7.2.2.1]
- UABAM_04209: ATP synthase subunit beta [K02112; EC 7.1.2.2, 7.2.2.1]
- UABAM_00611: ATP synthase subunit delta [K02113]
- UABAM_00615: ATP synthase epsilon chain [K02114]
- UABAM_04210: F0F1 ATP synthase subunit epsilon [K02114]
- UABAM_00613: ATP synthase gamma chain [K02115]
- UABAM_04217: ATP synthase subunit gamma [K02115]
- UABAM_03718: V-type ATP synthase alpha chain [K02117; EC 7.1.2.2, 7.2.2.1]
- UABAM_03719: V-type ATP synthase beta chain [K02118]
- UABAM_03720: V-type ATP synthase subunit D [K02120]
- UABAM_03716: hypothetical protein [K02121]
- UABAM_03721: V-type ATP synthase subunit I [K02123]
- UABAM_03722: V-type ATP synthase subunit K [K02124]
- UABAM_05406: cytochrome c oxidase subunit 1 [K02274; EC 7.1.1.9]
- UABAM_05402: cytochrome c oxidase subunit 2 [K02275; EC 7.1.1.9]
- UABAM_05403: cytochrome c oxidase subunit 2 [K02275; EC 7.1.1.9]
- UABAM_05405: cytochrome oxidase subunit III [K02276; EC 7.1.1.9]
- UABAM_05404: cytochrome-c oxidase [K02277; EC 7.1.1.9]
- UABAM_05186: putative glucosamine-6-phosphate deaminase 2 [K02564; EC 3.5.99.6]
- UABAM_06220: phenylacetic acid degradation protein [K02639]
- UABAM_01676: ADP-heptose--LPS heptosyltransferase [K02843; EC 2.4.99.24]
- UABAM_00552: glucosyltransferase [K02844; EC 2.4.1.-]
- UABAM_00102: lipopolysaccharide core heptose(I) kinase RfaP [K02848; EC 2.7.1.235]
- UABAM_04933: peptidase M15 [K07259; EC 3.4.16.4, 3.4.21.-]
- UABAM_03555: bifunctional cbb3-type cytochrome C oxidase subunit I/II [K15862; EC 7.1.1.9]
- UABAM_00366: acyl-CoA--6-aminopenicillanic acidacyl-transferase [K19200]
- UABAM_05782: hypothetical protein [K21160]
- UABAM_06738: RTX toxin [K21162]
- UABAM_06322: phosphorylcholine phosphatase [K21830; EC 3.1.3.75]

Modules complete in this genome:
- C10-C20 isoprenoid biosynthesis, bacteria (M00364)
- C10-C20 isoprenoid biosynthesis, archaea (M00365)
- Lysine biosynthesis, mediated by LysW, 2-aminoadipate => lysine (M00031)
- Adenine ribonucleotide biosynthesis, IMP => ADP,ATP (M00049)
- Pyrimidine ribonucleotide biosynthesis, UMP => UDP/UTP,CDP/CTP (M00052)
- beta-Oxidation, acyl-CoA synthesis (M00086)
- GABA biosynthesis, eukaryotes, putrescine => GABA (M00135)
- CMP-KDO biosynthesis, ribulose-5P => CMP-KDO (M00063)
- ADP-LDmanHep biosynthesis, sedoheptulose-7P => ADP-LDmanHep (M00064)
- Cysteine biosynthesis, homocysteine + serine => cysteine (M00338)
- Histidine degradation, histidine => N-formiminoglutamate => glutamate (M00045)
- Citrate cycle, first carbon oxidation, oxaloacetate => 2-oxoglutarate (M00010)
- Citrate cycle, second carbon oxidation, 2-oxoglutarate => oxaloacetate (M00011)
- Glycolysis, core module involving three-carbon compounds (M00002)
- PRPP biosynthesis, ribose-5P => PRPP (M00005)
- Glycolysis (Embden-Meyerhof pathway), glucose => pyruvate (M00001)
- Pentose phosphate pathway, non-oxidative phase, fructose-6P => ribose-5P (M00007)
- Citrate cycle (TCA cycle, Krebs cycle) (M00009)
- Proline biosynthesis, glutamate => proline (M00015)
- Coenzyme A biosynthesis, pantothenate => CoA (M00120)
- Heme biosynthesis, plants and bacteria, glutamate => heme (M00121)
- Lycopene biosynthesis, geranylgeranyl-PP => lycopene (M00097)
- Cytochrome c oxidase, prokaryotes (M00155)
- Glycine cleavage system (M00621)
- F-type ATPase, prokaryotes and chloroplasts (M00157)
- Phosphate acetyltransferase-acetate kinase pathway, acetyl-CoA => acetate (M00579)
- Pentose phosphate pathway, archaea, fructose-6P => ribose-5P (M00580)
- Fatty acid biosynthesis, elongation (M00083)
- CAM (Crassulacean acid metabolism), dark (M00168)
- Pyruvate oxidation, pyruvate => acetyl-CoA (M00307)
- beta-Oxidation (M00087)
- Phosphatidylethanolamine (PE) biosynthesis, PA => PS => PE (M00093)
- dTDP-L-Rha biosynthesis, Glc-1P => dTDP-L-Rha (M00793)
- Glycogen biosynthesis, glucose-1P => glycogen/starch (M00854)
- Lipoic acid biosynthesis, plants and bacteria, octanoyl-ACP => dihydrolipoyl-E2/H (M00881)
- Molybdenum cofactor biosynthesis, GTP => molybdenum cofactor (M00880)
- Proline degradation, proline => glutamate (M00970)
- Proline metabolism (M00972)
- Pyridoxal phosphate biosynthesis, R5P + glyceraldehyde-3P + glutamine => pyridoxal-P (M00916)
- PreQ1 biosynthesis, GTP => 7-Aminomethyl-7-deazaguanine (M00988)
- UDP-GlcA/GalA biosynthesis, UDP-Glc => UDP-GlcA => UDP-GalA (M00999)
- UDP-ManNAcA biosynthesis, UDP-GlcNAc => UDP-ManNAcA (M01014)

Related pathways:
- Glycolysis / Gluconeogenesis; Citrate cycle (TCA cycle); Pentose phosphate pathway; Pentose and glucuronate interconversions; Fructose and mannose metabolism; Galactose metabolism; Ascorbate and aldarate metabolism; Fatty acid biosynthesis; Fatty acid degradation; Steroid biosynthesis; Ubiquinone and other terpenoid-quinone biosynthesis; Oxidative phosphorylation; Arginine biosynthesis; Purine metabolism; Pyrimidine metabolism; Alanine, aspartate and glutamate metabolism; Glycine, serine and threonine metabolism; Monobactam biosynthesis; Cysteine and methionine metabolism; Valine, leucine and isoleucine degradation; Valine, leucine and isoleucine biosynthesis; Lysine biosynthesis; Lysine degradation; Penicillin and cephalosporin biosynthesis; Arginine and proline metabolism; Carbapenem biosynthesis; Prodigiosin biosynthesis; Histidine metabolism; Tyrosine metabolism; Phenylalanine metabolism; Chlorocyclohexane and chlorobenzene degradation; Benzoate degradation; Fluorobenzoate degradation; Tryptophan metabolism; Phenylalanine, tyrosine and tryptophan biosynthesis; Novobiocin biosynthesis; beta-Alanine metabolism; Taurine and hypotaurine metabolism; Selenocompound metabolism; Cyanoamino acid metabolism; D-Amino acid metabolism; Glutathione metabolism; Starch and sucrose metabolism; Amino sugar and nucleotide sugar metabolism; Streptomycin biosynthesis; Polyketide sugar unit biosynthesis; Neomycin, kanamycin and gentamicin biosynthesis; Acarbose and validamycin biosynthesis; Lipopolysaccharide biosynthesis; O-Antigen nucleotide sugar biosynthesis; O-Antigen repeat unit biosynthesis; Exopolysaccharide biosynthesis; Peptidoglycan biosynthesis; Teichoic acid biosynthesis; Glycerolipid metabolism; Inositol phosphate metabolism; Glycerophospholipid metabolism; Ether lipid metabolism; alpha-Linolenic acid metabolism; Sphingolipid metabolism; Pyruvate metabolism; Toluene degradation; Chloroalkane and chloroalkene degradation; Naphthalene degradation; Aminobenzoate degradation; Glyoxylate and dicarboxylate metabolism; Nitrotoluene degradation; Propanoate metabolism; Styrene degradation; Butanoate metabolism; C5-Branched dibasic acid metabolism; One carbon pool by folate; Methane metabolism; Thiamine metabolism; Riboflavin metabolism; Vitamin B6 metabolism; Nicotinate and nicotinamide metabolism; Pantothenate and CoA biosynthesis; Biotin metabolism; Lipoic acid metabolism; Folate biosynthesis; Porphyrin metabolism; Terpenoid backbone biosynthesis; Carotenoid biosynthesis; Pinene, camphor and geraniol degradation; Sesquiterpenoid and triterpenoid biosynthesis; Nitrogen metabolism; Sulfur metabolism; Caprolactam degradation; Biosynthesis of various other secondary metabolites; Biosynthesis of unsaturated fatty acids; Biosynthesis of siderophore group nonribosomal peptides; Biosynthesis of enediyne antibiotics
